Pathway: Fatty acid metabolism - Rugosibacter aromaticivorans
KEGG pathway rbu01212
Organism: Rugosibacter aromaticivorans (Prokaryotes > Bacteria > Betaproteobacteria > Rugosibacter)
The steps and any description are KEGG's general ones. This genome's genes are matched to them by orthology.
Class: Pathway map

Fatty acid biosynthesis, elongation (module M00083, complete in this genome):
(1) Acetyl-[acyl-carrier protein] + Malonyl-[acyl-carrier protein] => Acetoacetyl-[acp]. Acetyl-[acyl-carrier protein] + Malonyl-[acyl-carrier protein] <=> Acetoacetyl-[acp] + CO2 + Acyl-carrier protein (R04355, EC 2.3.1.179). Catalysed by 3-oxoacyl-[acyl-carrier-protein] synthase II: PG1C_07680.
(2) Acetoacetyl-[acp] => (3R)-3-Hydroxybutanoyl-[acyl-carrier protein]. (3R)-3-Hydroxybutanoyl-[acyl-carrier protein] + NADP+ <=> Acetoacetyl-[acp] + NADPH + H+ (R04533, EC 1.1.1.100). Catalysed by 3-oxoacyl-[acyl-carrier protein] reductase: PG1C_00300, fabG (PG1C_07690).
(3) (3R)-3-Hydroxybutanoyl-[acyl-carrier protein] => But-2-enoyl-[acyl-carrier protein]. (3R)-3-Hydroxybutanoyl-[acyl-carrier protein] <=> But-2-enoyl-[acyl-carrier protein] + H2O (R04428, EC 4.2.1.59). Catalysed by 3-hydroxyacyl-[acyl-carrier-protein] dehydratase: PG1C_06635.
(4) But-2-enoyl-[acyl-carrier protein] => Butyryl-[acp]. Butyryl-[acp] + NAD+ <=> But-2-enoyl-[acyl-carrier protein] + NADH + H+ (R04429, EC 1.3.1.9). Catalysed by enoyl-[acyl-carrier protein] reductase I: PG1C_09520. Alternatively: Butyryl-[acp] + NADP+ <=> But-2-enoyl-[acyl-carrier protein] + NADPH + H+ (R04430, EC 1.3.1.10). Catalysed by enoyl-[acyl-carrier protein] reductase I: PG1C_09520.
(5) Butyryl-[acp] + Malonyl-[acyl-carrier protein] => 3-Oxohexanoyl-[acp]. Butyryl-[acp] + Malonyl-[acyl-carrier protein] <=> 3-Oxohexanoyl-[acp] + CO2 + Acyl-carrier protein (R04952, EC 2.3.1.179). Catalysed by 3-oxoacyl-[acyl-carrier-protein] synthase II: PG1C_07680.
(6) 3-Oxohexanoyl-[acp] => (3R)-3-Hydroxyhexanoyl-[acyl-carrier protein]. (3R)-3-Hydroxyhexanoyl-[acyl-carrier protein] + NADP+ <=> 3-Oxohexanoyl-[acp] + NADPH + H+ (R04953, EC 1.1.1.100). Catalysed by 3-oxoacyl-[acyl-carrier protein] reductase: PG1C_00300, fabG.
(7) (3R)-3-Hydroxyhexanoyl-[acyl-carrier protein] => trans-Hex-2-enoyl-[acp]. (3R)-3-Hydroxyhexanoyl-[acyl-carrier protein] <=> trans-Hex-2-enoyl-[acp] + H2O (R04954, EC 4.2.1.59). Catalysed by 3-hydroxyacyl-[acyl-carrier-protein] dehydratase: PG1C_06635.
(8) trans-Hex-2-enoyl-[acp] => Hexanoyl-[acp]. Hexanoyl-[acp] + NAD+ <=> trans-Hex-2-enoyl-[acp] + NADH + H+ (R04955, EC 1.3.1.9). Catalysed by enoyl-[acyl-carrier protein] reductase I: PG1C_09520. Alternatively: Hexanoyl-[acp] + NADP+ <=> trans-Hex-2-enoyl-[acp] + NADPH + H+ (R04956, EC 1.3.1.10). Catalysed by enoyl-[acyl-carrier protein] reductase I: PG1C_09520.
(9) Hexanoyl-[acp] + Malonyl-[acyl-carrier protein] => 3-Oxooctanoyl-[acp]. Hexanoyl-[acp] + Malonyl-[acyl-carrier protein] <=> 3-Oxooctanoyl-[acp] + CO2 + Acyl-carrier protein (R04957, EC 2.3.1.179). Catalysed by 3-oxoacyl-[acyl-carrier-protein] synthase II: PG1C_07680.
(10) 3-Oxooctanoyl-[acp] => (3R)-3-Hydroxyoctanoyl-[acyl-carrier protein]. (3R)-3-Hydroxyoctanoyl-[acyl-carrier protein] + NADP+ <=> 3-Oxooctanoyl-[acp] + NADPH + H+ (R04536, EC 1.1.1.100). Catalysed by 3-oxoacyl-[acyl-carrier protein] reductase: PG1C_00300, fabG.
(11) (3R)-3-Hydroxyoctanoyl-[acyl-carrier protein] => trans-Oct-2-enoyl-[acp]. (3R)-3-Hydroxyoctanoyl-[acyl-carrier protein] <=> trans-Oct-2-enoyl-[acp] + H2O (R04537, EC 4.2.1.59). Catalysed by 3-hydroxyacyl-[acyl-carrier-protein] dehydratase: PG1C_06635.
(12) trans-Oct-2-enoyl-[acp] => Octanoyl-[acp]. Octanoyl-[acp] + NAD+ <=> trans-Oct-2-enoyl-[acp] + NADH + H+ (R04958, EC 1.3.1.9). Catalysed by enoyl-[acyl-carrier protein] reductase I: PG1C_09520. Alternatively: Octanoyl-[acp] + NADP+ <=> trans-Oct-2-enoyl-[acp] + NADPH + H+ (R04959, EC 1.3.1.10). Catalysed by enoyl-[acyl-carrier protein] reductase I: PG1C_09520.
(13) Octanoyl-[acp] + Malonyl-[acyl-carrier protein] => 3-Oxodecanoyl-[acp]. Octanoyl-[acp] + Malonyl-[acyl-carrier protein] <=> 3-Oxodecanoyl-[acp] + CO2 + Acyl-carrier protein (R04960, EC 2.3.1.179). Catalysed by 3-oxoacyl-[acyl-carrier-protein] synthase II: PG1C_07680.
(14) 3-Oxodecanoyl-[acp] => (3R)-3-Hydroxydecanoyl-[acyl-carrier protein]. (3R)-3-Hydroxydecanoyl-[acyl-carrier protein] + NADP+ <=> 3-Oxodecanoyl-[acp] + NADPH (R04534, EC 1.1.1.100). Catalysed by 3-oxoacyl-[acyl-carrier protein] reductase: PG1C_00300, fabG.
(15) (3R)-3-Hydroxydecanoyl-[acyl-carrier protein] => trans-Dec-2-enoyl-[acp]. (3R)-3-Hydroxydecanoyl-[acyl-carrier protein] <=> trans-Dec-2-enoyl-[acp] + H2O (R04535, EC 4.2.1.59). Catalysed by 3-hydroxyacyl-[acyl-carrier-protein] dehydratase: PG1C_06635.
(16) trans-Dec-2-enoyl-[acp] => Decanoyl-[acp]. Decanoyl-[acp] + NAD+ <=> trans-Dec-2-enoyl-[acp] + NADH + H+ (R04961, EC 1.3.1.9). Catalysed by enoyl-[acyl-carrier protein] reductase I: PG1C_09520. Alternatively: Decanoyl-[acp] + NADP+ <=> trans-Dec-2-enoyl-[acp] + NADPH + H+ (R04962, EC 1.3.1.10). Catalysed by enoyl-[acyl-carrier protein] reductase I: PG1C_09520.
(17) Decanoyl-[acp] + Malonyl-[acyl-carrier protein] => 3-Oxododecanoyl-[acp]. Decanoyl-[acp] + Malonyl-[acyl-carrier protein] <=> 3-Oxododecanoyl-[acp] + CO2 + Acyl-carrier protein (R04963, EC 2.3.1.179). Catalysed by 3-oxoacyl-[acyl-carrier-protein] synthase II: PG1C_07680.
(18) 3-Oxododecanoyl-[acp] => (3R)-3-Hydroxydodecanoyl-[acyl-carrier protein]. (3R)-3-Hydroxydodecanoyl-[acyl-carrier protein] + NADP+ <=> 3-Oxododecanoyl-[acp] + NADPH + H+ (R04964, EC 1.1.1.100). Catalysed by 3-oxoacyl-[acyl-carrier protein] reductase: PG1C_00300, fabG.
(19) (3R)-3-Hydroxydodecanoyl-[acyl-carrier protein] => trans-Dodec-2-enoyl-[acp]. (3R)-3-Hydroxydodecanoyl-[acyl-carrier protein] <=> trans-Dodec-2-enoyl-[acp] + H2O (R04965, EC 4.2.1.59). Catalysed by 3-hydroxyacyl-[acyl-carrier-protein] dehydratase: PG1C_06635.
(20) trans-Dodec-2-enoyl-[acp] => Dodecanoyl-[acyl-carrier protein]. Dodecanoyl-[acyl-carrier protein] + NAD+ <=> trans-Dodec-2-enoyl-[acp] + NADH + H+ (R04724, EC 1.3.1.9). Catalysed by enoyl-[acyl-carrier protein] reductase I: PG1C_09520. Alternatively: Dodecanoyl-[acyl-carrier protein] + NADP+ <=> trans-Dodec-2-enoyl-[acp] + NADPH + H+ (R04725, EC 1.3.1.10). Catalysed by enoyl-[acyl-carrier protein] reductase I: PG1C_09520.
(21) Dodecanoyl-[acyl-carrier protein] + Malonyl-[acyl-carrier protein] => 3-Oxotetradecanoyl-[acp]. Dodecanoyl-[acyl-carrier protein] + Malonyl-[acyl-carrier protein] <=> 3-Oxotetradecanoyl-[acp] + CO2 + Acyl-carrier protein (R04726, EC 2.3.1.179). Catalysed by 3-oxoacyl-[acyl-carrier-protein] synthase II: PG1C_07680.
(22) 3-Oxotetradecanoyl-[acp] => (3R)-3-Hydroxytetradecanoyl-[acyl-carrier protein]. (3R)-3-Hydroxytetradecanoyl-[acyl-carrier protein] + NADP+ <=> 3-Oxotetradecanoyl-[acp] + NADPH + H+ (R04566, EC 1.1.1.100). Catalysed by 3-oxoacyl-[acyl-carrier protein] reductase: PG1C_00300, fabG.
(23) (3R)-3-Hydroxytetradecanoyl-[acyl-carrier protein] => trans-Tetradec-2-enoyl-[acp]. (3R)-3-Hydroxytetradecanoyl-[acyl-carrier protein] <=> trans-Tetradec-2-enoyl-[acp] + H2O (R04568, EC 4.2.1.59). Catalysed by 3-hydroxyacyl-[acyl-carrier-protein] dehydratase: PG1C_06635.
(24) trans-Tetradec-2-enoyl-[acp] => Tetradecanoyl-[acp]. Tetradecanoyl-[acp] + NAD+ <=> trans-Tetradec-2-enoyl-[acp] + NADH + H+ (R04966, EC 1.3.1.9). Catalysed by enoyl-[acyl-carrier protein] reductase I: PG1C_09520. Alternatively: Tetradecanoyl-[acp] + NADP+ <=> trans-Tetradec-2-enoyl-[acp] + NADPH + H+ (R04967, EC 1.3.1.10). Catalysed by enoyl-[acyl-carrier protein] reductase I: PG1C_09520.
(25) Tetradecanoyl-[acp] + Malonyl-[acyl-carrier protein] => 3-Oxohexadecanoyl-[acp]. Tetradecanoyl-[acp] + Malonyl-[acyl-carrier protein] <=> 3-Oxohexadecanoyl-[acp] + CO2 + Acyl-carrier protein (R04968, EC 2.3.1.179). Catalysed by 3-oxoacyl-[acyl-carrier-protein] synthase II: PG1C_07680.
(26) 3-Oxohexadecanoyl-[acp] => (3R)-3-Hydroxypalmitoyl-[acyl-carrier protein]. (3R)-3-Hydroxypalmitoyl-[acyl-carrier protein] + NADP+ <=> 3-Oxohexadecanoyl-[acp] + NADPH + H+ (R04543, EC 1.1.1.100). Catalysed by 3-oxoacyl-[acyl-carrier protein] reductase: PG1C_00300, fabG.
(27) (3R)-3-Hydroxypalmitoyl-[acyl-carrier protein] => trans-Hexadec-2-enoyl-[acp]. (3R)-3-Hydroxypalmitoyl-[acyl-carrier protein] <=> trans-Hexadec-2-enoyl-[acp] + H2O (R04544, EC 4.2.1.59). Catalysed by 3-hydroxyacyl-[acyl-carrier-protein] dehydratase: PG1C_06635.
(28) trans-Hexadec-2-enoyl-[acp] => Hexadecanoyl-[acp]. Hexadecanoyl-[acp] + NAD+ <=> trans-Hexadec-2-enoyl-[acp] + NADH + H+ (R04969, EC 1.3.1.9). Catalysed by enoyl-[acyl-carrier protein] reductase I: PG1C_09520. Alternatively: Hexadecanoyl-[acp] + NADP+ <=> trans-Hexadec-2-enoyl-[acp] + NADPH + H+ (R04970, EC 1.3.1.10). Catalysed by enoyl-[acyl-carrier protein] reductase I: PG1C_09520.

Fatty acid biosynthesis, initiation (module M00082, complete in this genome):
(1) Acetyl-CoA => Malonyl-CoA. ATP + Acetyl-CoA + HCO3- <=> ADP + Orthophosphate + Malonyl-CoA (R00742, EC 6.4.1.2). Catalysed by acetyl-CoA carboxylase, biotin carboxylase subunit: PG1C_01550; acetyl-CoA carboxylase carboxyl transferase subunit alpha: PG1C_11985; acetyl-CoA carboxylase carboxyl transferase subunit beta: PG1C_05485; acetyl-CoA carboxylase biotin carboxyl carrier protein: PG1C_01555.
(2) Malonyl-CoA => Malonyl-[acyl-carrier protein]. Malonyl-CoA + Acyl-carrier protein <=> CoA + Malonyl-[acyl-carrier protein] (R01626, EC 2.3.1.39). Catalysed by [acyl-carrier-protein] S-malonyltransferase: PG1C_07695.
(3) From the substrate of step 1: Acetyl-CoA => Acetyl-[acyl-carrier protein]. Reaction R01624. No gene is listed for this step.
(4) Acetyl-[acyl-carrier protein] + Malonyl-[acyl-carrier protein] => Acetoacetyl-[acp]. Reaction R04355 (PG1C_07680), as in step 1 of module M00083.
* Alternative to steps 3-4: Acetyl-CoA + Malonyl-[acyl-carrier protein] => Acetoacetyl-[acp]. Acetyl-CoA + Malonyl-[acyl-carrier protein] <=> Acetoacetyl-[acp] + CoA + CO2 (R10707, EC 2.3.1.180). Catalysed by 3-oxoacyl-[acyl-carrier-protein] synthase III: PG1C_07700.

beta-Oxidation (module M00087, partly present):
(1) Palmitoyl-CoA => trans-Hexadec-2-enoyl-CoA. Palmitoyl-CoA + FAD <=> trans-Hexadec-2-enoyl-CoA + FADH2 (R01279, EC 1.3.8.7, 1.3.99.-). Catalysed by acyl-CoA dehydrogenase: PG1C_00980, PG1C_11185; acyl-CoA dehydrogenase: PG1C_01985.
(2) trans-Hexadec-2-enoyl-CoA <=> (S)-3-Hydroxyhexadecanoyl-CoA. (S)-3-Hydroxyhexadecanoyl-CoA <=> trans-Hexadec-2-enoyl-CoA + H2O (R04738, EC 4.2.1.17). Catalysed by enoyl-CoA hydratase: PG1C_05830; 3-hydroxyacyl-CoA dehydrogenase / enoyl-CoA hydratase / 3-hydroxybutyryl-CoA epimerase: PG1C_02000.
(3) (S)-3-Hydroxyhexadecanoyl-CoA <=> 3-Oxopalmitoyl-CoA. (S)-3-Hydroxyhexadecanoyl-CoA + NAD+ <=> 3-Oxopalmitoyl-CoA + NADH + H+ (R04737, EC 1.1.1.35). Catalysed by 3-hydroxyacyl-CoA dehydrogenase / enoyl-CoA hydratase / 3-hydroxybutyryl-CoA epimerase: PG1C_02000.
(4) 3-Oxopalmitoyl-CoA <=> Tetradecanoyl-CoA + Acetyl-CoA. Reaction R03991. No gene is listed for this step.
(5) Tetradecanoyl-CoA => trans-Tetradec-2-enoyl-CoA. Tetradecanoyl-CoA + FAD <=> trans-Tetradec-2-enoyl-CoA + FADH2 (R03990, EC 1.3.8.7, 1.3.99.-). Catalysed by acyl-CoA dehydrogenase: PG1C_00980, PG1C_11185; acyl-CoA dehydrogenase: PG1C_01985.
(6) trans-Tetradec-2-enoyl-CoA <=> (S)-3-Hydroxytetradecanoyl-CoA. (S)-3-Hydroxytetradecanoyl-CoA <=> trans-Tetradec-2-enoyl-CoA + H2O (R04740, EC 4.2.1.17). Catalysed by enoyl-CoA hydratase: PG1C_05830; 3-hydroxyacyl-CoA dehydrogenase / enoyl-CoA hydratase / 3-hydroxybutyryl-CoA epimerase: PG1C_02000.
(7) (S)-3-Hydroxytetradecanoyl-CoA <=> 3-Oxotetradecanoyl-CoA. (S)-3-Hydroxytetradecanoyl-CoA + NAD+ <=> 3-Oxotetradecanoyl-CoA + NADH (R04739, EC 1.1.1.35). Catalysed by 3-hydroxyacyl-CoA dehydrogenase / enoyl-CoA hydratase / 3-hydroxybutyryl-CoA epimerase: PG1C_02000.
(8) 3-Oxotetradecanoyl-CoA <=> Lauroyl-CoA + Acetyl-CoA. Reaction R03858. No gene is listed for this step.
(9) Lauroyl-CoA => 2-trans-Dodecenoyl-CoA. Lauroyl-CoA + FAD <=> 2-trans-Dodecenoyl-CoA + FADH2 (R03857, EC 1.3.8.7, 1.3.99.-). Catalysed by acyl-CoA dehydrogenase: PG1C_00980, PG1C_11185; acyl-CoA dehydrogenase: PG1C_01985.
(10) 2-trans-Dodecenoyl-CoA <=> (S)-3-Hydroxydodecanoyl-CoA. (S)-3-Hydroxydodecanoyl-CoA <=> 2-trans-Dodecenoyl-CoA + H2O (R04170, EC 4.2.1.17). Catalysed by enoyl-CoA hydratase: PG1C_05830; 3-hydroxyacyl-CoA dehydrogenase / enoyl-CoA hydratase / 3-hydroxybutyryl-CoA epimerase: PG1C_02000.
(11) (S)-3-Hydroxydodecanoyl-CoA <=> 3-Oxododecanoyl-CoA. (S)-3-Hydroxydodecanoyl-CoA + NAD+ <=> 3-Oxododecanoyl-CoA + NADH + H+ (R04741, EC 1.1.1.35). Catalysed by 3-hydroxyacyl-CoA dehydrogenase / enoyl-CoA hydratase / 3-hydroxybutyryl-CoA epimerase: PG1C_02000.
(12) 3-Oxododecanoyl-CoA <=> Decanoyl-CoA + Acetyl-CoA. Reaction R04742. No gene is listed for this step.
(13) Decanoyl-CoA => trans-Dec-2-enoyl-CoA. Decanoyl-CoA + FAD <=> trans-Dec-2-enoyl-CoA + FADH2 (R04754, EC 1.3.8.7, 1.3.99.-). Catalysed by acyl-CoA dehydrogenase: PG1C_00980, PG1C_11185; acyl-CoA dehydrogenase: PG1C_01985.
(14) trans-Dec-2-enoyl-CoA <=> (S)-Hydroxydecanoyl-CoA. (S)-Hydroxydecanoyl-CoA <=> trans-Dec-2-enoyl-CoA + H2O (R04744, EC 4.2.1.17). Catalysed by enoyl-CoA hydratase: PG1C_05830; 3-hydroxyacyl-CoA dehydrogenase / enoyl-CoA hydratase / 3-hydroxybutyryl-CoA epimerase: PG1C_02000.
(15) (S)-Hydroxydecanoyl-CoA <=> 3-Oxodecanoyl-CoA. Reaction R04743. No gene is listed for this step.
(16) 3-Oxodecanoyl-CoA <=> Octanoyl-CoA + Acetyl-CoA. Reaction R03778. No gene is listed for this step.
(17) Octanoyl-CoA => trans-Oct-2-enoyl-CoA. Octanoyl-CoA + FAD <=> trans-Oct-2-enoyl-CoA + FADH2 (R03777, EC 1.3.8.7, 1.3.99.-). Catalysed by acyl-CoA dehydrogenase: PG1C_00980, PG1C_11185; acyl-CoA dehydrogenase: PG1C_01985.
(18) trans-Oct-2-enoyl-CoA <=> (S)-3-Hydroxyoctanoyl-CoA. (S)-3-Hydroxyoctanoyl-CoA <=> trans-Oct-2-enoyl-CoA + H2O (R04746, EC 4.2.1.17). Catalysed by enoyl-CoA hydratase: PG1C_05830; 3-hydroxyacyl-CoA dehydrogenase / enoyl-CoA hydratase / 3-hydroxybutyryl-CoA epimerase: PG1C_02000.
(19) (S)-3-Hydroxyoctanoyl-CoA <=> 3-Oxooctanoyl-CoA. (S)-3-Hydroxyoctanoyl-CoA + NAD+ <=> 3-Oxooctanoyl-CoA + NADH + H+ (R04745, EC 1.1.1.35). Catalysed by 3-hydroxyacyl-CoA dehydrogenase / enoyl-CoA hydratase / 3-hydroxybutyryl-CoA epimerase: PG1C_02000.
(20) 3-Oxooctanoyl-CoA <=> Hexanoyl-CoA + Acetyl-CoA. Reaction R04747. No gene is listed for this step.
(21) Hexanoyl-CoA => trans-Hex-2-enoyl-CoA. Hexanoyl-CoA + FAD <=> trans-Hex-2-enoyl-CoA + FADH2 (R04751, EC 1.3.8.7, 1.3.99.-). Catalysed by acyl-CoA dehydrogenase: PG1C_00980, PG1C_11185; acyl-CoA dehydrogenase: PG1C_01985.
(22) trans-Hex-2-enoyl-CoA <=> (S)-Hydroxyhexanoyl-CoA. (S)-Hydroxyhexanoyl-CoA <=> trans-Hex-2-enoyl-CoA + H2O (R04749, EC 4.2.1.17). Catalysed by enoyl-CoA hydratase: PG1C_05830; 3-hydroxyacyl-CoA dehydrogenase / enoyl-CoA hydratase / 3-hydroxybutyryl-CoA epimerase: PG1C_02000.
(23) (S)-Hydroxyhexanoyl-CoA <=> 3-Oxohexanoyl-CoA. (S)-Hydroxyhexanoyl-CoA + NAD+ <=> 3-Oxohexanoyl-CoA + NADH + H+ (R04748, EC 1.1.1.35). Catalysed by 3-hydroxyacyl-CoA dehydrogenase / enoyl-CoA hydratase / 3-hydroxybutyryl-CoA epimerase: PG1C_02000.
(24) 3-Oxohexanoyl-CoA <=> Butanoyl-CoA + Acetyl-CoA. Acetyl-CoA + Butanoyl-CoA <=> CoA + 3-Oxohexanoyl-CoA (R01177, EC 2.3.1.9). Catalysed by acetyl-CoA C-acetyltransferase: PG1C_01995, PG1C_10620, PG1C_11305.
(25) Butanoyl-CoA <=> Crotonoyl-CoA. Butanoyl-CoA + FAD <=> FADH2 + Crotonoyl-CoA (R01175, EC 1.3.8.7, 1.3.99.-). Catalysed by acyl-CoA dehydrogenase: PG1C_00980, PG1C_11185; acyl-CoA dehydrogenase: PG1C_01985.
(26) Crotonoyl-CoA <=> (S)-3-Hydroxybutanoyl-CoA. (S)-3-Hydroxybutanoyl-CoA <=> Crotonoyl-CoA + H2O (R03026, EC 4.2.1.17). Catalysed by enoyl-CoA hydratase: PG1C_05830; 3-hydroxyacyl-CoA dehydrogenase / enoyl-CoA hydratase / 3-hydroxybutyryl-CoA epimerase: PG1C_02000.
(27) (S)-3-Hydroxybutanoyl-CoA <=> Acetoacetyl-CoA. (S)-3-Hydroxybutanoyl-CoA + NAD+ <=> Acetoacetyl-CoA + NADH + H+ (R01975, EC 1.1.1.35). Catalysed by 3-hydroxyacyl-CoA dehydrogenase / enoyl-CoA hydratase / 3-hydroxybutyryl-CoA epimerase: PG1C_02000.
(28) Acetoacetyl-CoA <=> Acetyl-CoA. 2 Acetyl-CoA <=> CoA + Acetoacetyl-CoA (R00238, EC 2.3.1.9). Catalysed by acetyl-CoA C-acetyltransferase: PG1C_01995, PG1C_10620, PG1C_11305.

Further reactions:
* Hexadecanoic acid => Palmitoyl-CoA. ATP + Hexadecanoic acid + CoA <=> AMP + Palmitoyl-CoA + Diphosphate (R01280, EC 6.2.1.3). Catalysed by long-chain-fatty-acid---CoA ligase: PG1C_05420.
* Hexadecanoyl-[acp] => 3-Oxostearoyl-[acp]. Hexadecanoyl-[acp] + Malonyl-[acyl-carrier protein] <=> 3-Oxostearoyl-[acp] + Acyl-carrier protein + CO2 (R07762, EC 2.3.1.179). Catalysed by 3-oxoacyl-[acyl-carrier-protein] synthase II: PG1C_07680.
* 3-Oxostearoyl-[acp] => (3R)-3-Hydroxyoctadecanoyl-[acyl-carrier protein]. 3-Oxostearoyl-[acp] + NADPH + H+ <=> (3R)-3-Hydroxyoctadecanoyl-[acyl-carrier protein] + NADP+ (R07763, EC 1.1.1.100). Catalysed by 3-oxoacyl-[acyl-carrier protein] reductase: PG1C_00300, fabG.
* (3R)-3-Hydroxyoctadecanoyl-[acyl-carrier protein] => (2E)-Octadecenoyl-[acp]. (3R)-3-Hydroxyoctadecanoyl-[acyl-carrier protein] <=> (2E)-Octadecenoyl-[acp] + H2O (R07764, EC 2.3.1.-, 4.2.1.-). Catalysed by 3-hydroxyacyl-[acyl-carrier-protein] dehydratase: PG1C_06635.
* (2E)-Octadecenoyl-[acp] => Octadecanoyl-[acyl-carrier protein]. (2E)-Octadecenoyl-[acp] + NADH + H+ <=> Octadecanoyl-[acyl-carrier protein] + NAD+ (R07765, EC 1.3.1.9). Catalysed by enoyl-[acyl-carrier protein] reductase I: PG1C_09520.
* Links Stearoyl-CoA and Oleoyl-CoA. Stearoyl-CoA + 2 Ferrocytochrome b5 + Oxygen + 2 H+ <=> Oleoyl-CoA + 2 Ferricytochrome b5 + 2 H2O (R02222, EC 1.14.19.1). Catalysed by stearoyl-CoA desaturase (Delta-9 desaturase): PG1C_03845.

Modules complete in this genome:
* beta-Oxidation, acyl-CoA synthesis (M00086)
* Fatty acid biosynthesis, initiation (M00082)
* Fatty acid biosynthesis, elongation (M00083)
